One subsystem of Path2Models BMID000000142249, a genome-scale metabolic model of Bacillus subtilis subsp. subtilis 6051-HGW: 2 reactions and 1 gene.
The model assigns no subsystems; reactions are grouped by the KEGG pathway of their KEGG reaction, so a group may be only a fragment of its pathway. Arrows are two-way because the pipeline did not curate directions.

1. 1-hydroxymethylnaphthalene:NAD+ oxidoreductase, EC 1.1.1.1
   H(+) + NADH(2-) + 1-naphthaldehyde <-> (1-naphthyl)methanol + NAD(+)  (intracellular)
   Genes: BSU6051_26970

2. (2-naphthyl)methanol:NAD+ oxidoreductase, EC 1.1.1.1, 1.1.1.90
   H(+) + NADH(2-) + 2-naphthaldehyde <-> (2-naphthyl)methanol + NAD(+)  (intracellular)
   Genes: BSU6051_26970

Subsystem: Naphthalene degradation